One subsystem of AGORA2 Streptococcus pasteurianus 651 SPAS 0 477 18720, a genome-scale metabolic model of Streptococcus pasteurianus 651 SPAS 0 477 18720, version 2.01: 13 reactions and 15 genes.

1. acetaldehyde dehydrogenase (acetylating), EC 1.2.1.10
   Acetaldehyde + CoA + NAD+ <=> Acetyl-CoA + H+ + NADH  (cytosol)
   Genes: ADI20_RS05180

2. Acetyl-CoA:carbon-dioxide ligase (ADP-forming), EC 6.4.1.2
   Acetyl-CoA + Carboxybiotin-carboxyl-carrier protein => Holocarboxylase (biotin covalent bound to Lys residue of apoC) + Malonyl-CoA  (cytosol)
   Genes: ADI20_RS07490 and ADI20_RS07485

3. phosphotransacetylase, EC 2.3.1.8
   Acetyl-CoA + phosphate <=> Acetyl phosphate + CoA  (cytosol)
   Genes: ADI20_RS02800

4. acetate kinase, EC 2.7.2.1
   Acetate + ATP <=> Acetyl phosphate + ADP  (cytosol)
   Genes: ADI20_RS01030

5. acetoin dehydrogenase, EC 1.1.1.5
   (R)-Acetoin + NAD+ => Diacetyl + H+ + NADH  (cytosol)
   Genes: ADI20_RS06360

6. alcohol dehydrogenase (glycerol), EC 1.1.1.1
   D-Glyceraldehyde + H+ + NADH <=> Glycerol + NAD+  (cytosol)
   Genes: ADI20_RS05180

7. Hydroxyacylglutathione Hydrolase, EC 3.1.2.6
   H2O + (R)-S-lactoylglutathionate(1-) => Reduced glutathione + H+ + D-lactate  (cytosol)
   Genes: ADI20_RS03795

8. L-Lactate dehydrogenase, irreversible
   2 Ferricytochrome c + L-lactate => 2 Ferrocytochrome C + 2 H+ + Pyruvate  (cytosol)
   Genes: ADI20_RS03450 or ADI20_RS09055

9. pyruvate formate lyase, EC 2.3.1.54
   CoA + Pyruvate => Acetyl-CoA + Formate  (cytosol)
   Genes: ADI20_RS02440 or ADI20_RS05705

10. L-Lactate dehydrogenase (ubiquinone), EC 1.1.2.3
   L-lactate + Ubiquinone-8 => Pyruvate + Ubiquinol-8  (cytosol)
   Genes: ADI20_RS09055 or ADI20_RS03450

11. L-Lactate dehydrogenase (menaquinone), EC 1.1.2.3
   L-lactate + Menaquinone 8 => Menaquinol 8 + Pyruvate  (cytosol)
   Genes: ADI20_RS09055 or ADI20_RS03450

12. phosphoenolpyruvate carboxylase, reversible, EC 4.1.1.31
   H+ + Oxaloacetate + phosphate <=> CO2 + H2O + Phosphoenolpyruvate  (cytosol)
   Genes: ADI20_RS03710

13. Dihydroxyacetone phosphotransferase, EC 2.7.1.121
   glycerone + Phosphoenolpyruvate => Dihydroxyacetone phosphate + Pyruvate  (cytosol)
   Genes: ADI20_RS03010 or ADI20_RS03010 or ADI20_RS03005 or ADI20_RS03000

Genes: ADI20_RS05180, ADI20_RS07490, ADI20_RS07485, ADI20_RS01030, ADI20_RS06360, ADI20_RS03010, ADI20_RS03005, ADI20_RS03000, ADI20_RS03795, ADI20_RS03450, ADI20_RS09055, ADI20_RS02440, ADI20_RS05705, ADI20_RS03710, ADI20_RS02800

Subsystem: Pyruvate metabolism